One subsystem of AGORA2 Enterococcus faecium PC4 1, a genome-scale metabolic model of Enterococcus faecium PC4 1, version 2.01: 20 reactions and 28 genes.

1. 1,4-beta-D-Glucan glucohydrolase, EC 3.2.1.21
   cellobiose + Water → 2 D-glucose  (cytosol)
   Genes: CUO_RS10575 or CUO_RS05310 or WP_002320013.1 or WP_002320394.1 or CUO_RS05300 or CUO_RS16775 or WP_002320721.1 or CUO_RS11450 or CUO_RS14530 or CUO_RS06700 or CUO_RS11330

2. D Glucose 1 phosphate D glucose 1 phosphate 6 phosphotransferase
   2 D-Glucose 1-phosphate + proton ⇌ Alpha-D-Glucose 1,6-bisphosphate + D-glucose  (cytosol)
   Genes: WP_002309726.1

3. beta-glucosidase (methyl-alpha-D-glucoside), EC 3.2.1.21
   Water + alpha-Methyl-D-glucoside ⇌ D-glucose + methanol  (cytosol)
   Genes: CUO_RS05310 or CUO_RS05300 or WP_002320394.1 or CUO_RS16775 or WP_002320013.1 or CUO_RS10575 or WP_002320721.1 or CUO_RS11450 or CUO_RS14530 or CUO_RS11330 or CUO_RS06700

4. beta-glucosidase, EC 3.2.1.21
   Water + beta-Methylglucoside ⇌ D-glucose + methanol  (cytosol)
   Genes: CUO_RS06700 or CUO_RS11330 or WP_002320721.1 or CUO_RS11450 or CUO_RS14530 or CUO_RS10575 or WP_002320013.1 or WP_002320394.1 or CUO_RS05300 or CUO_RS16775 or CUO_RS05310

5. Maltose phosphorylase, EC 2.4.1.8
   Maltose + hydrogenphosphate ⇌ beta D-Glucose 1-phosphate + D-glucose  (cytosol)
   Genes: (CUO_RS11485 and (CUO_RS11485 or WP_002310737.1)) or WP_002313750.1

6. alpha,alpha-Trehalose:orthophosphate beta-D-glucosyltransferase, EC 2.4.1.64
   hydrogenphosphate + Trehalose ⇌ beta D-Glucose 1-phosphate + D-glucose  (cytosol)
   Genes: CUO_RS11485 and (WP_002310737.1 or CUO_RS11485)

7. Sucrose:sucrose 1F-beta-D-fructosyltransferase
   2 Sucrose ⇌ 1F-beta-D-Fructosylsucrose + D-glucose  (cytosol)
   Genes: WP_002314112.1 or CUO_RS11025

8. Maltodextrin glucosidase (dextrin), EC 3.2.1.20
   Dextrin + 5 Water → 6 D-glucose  (cytosol)
   Genes: WP_002306719.1

9. beta-fructofuranosidase, EC 3.2.1.26
   Water + Sucrose 6-phosphate → D-Fructose + D-Glucose 6-phosphate  (cytosol)
   Genes: CUO_RS13830

10. 3 phospho D glyceroyl phosphate alpha D glucose 1 phosphate 6 phosphotransferase
   3-Phospho-D-glyceroyl phosphate + D-Glucose 1-phosphate → 3-Phospho-D-glycerate + Alpha-D-Glucose 1,6-bisphosphate  (cytosol)
   Genes: WP_002310395.1 or CUO_RS11940

11. Isomaltose 6-alpha-D-glucanohydrolase, EC 3.2.1.10
   Water + Isomaltose, Brachiose → 2 D-glucose  (cytosol)
   Genes: WP_002306719.1

12. maltose-6-phosphate hydrolase, EC 3.2.1.122
   Water + Maltose 6-phosphate → D-Glucose 6-phosphate + D-glucose  (cytosol)
   Genes: CUO_RS07355

13. Maltodextrin glucosidase (maltoheptaose), EC 3.2.1.1
   Water + maltoheptaose → D-glucose + Maltohexaose  (cytosol)
   Genes: WP_002306719.1

14. Maltodextrin glucosidase (maltohexaose), EC 3.2.1.1
   Water + Maltohexaose → D-glucose + maltopentaose  (cytosol)
   Genes: WP_002306719.1

15. Maltodextrin glucosidase (maltopentaose), EC 3.2.1.1
   Water + maltopentaose → D-glucose + Maltotetraose  (cytosol)
   Genes: WP_002306719.1

16. Maltodextrin glucosidase (maltotetraose), EC 3.2.1.1
   Water + Maltotetraose → D-glucose + maltotriose  (cytosol)
   Genes: WP_002306719.1

17. Maltodextrin Glucosidase (Maltotriose), EC 3.2.1.20
   Water + maltotriose → D-glucose + Maltose  (cytosol)
   Genes: WP_002306719.1

18. Alpha-Glucosidase, EC 3.2.1.20
   Water + Maltose → 2 D-glucose  (cytosol)
   Genes: WP_002306719.1 or CUO_RS04250 or (CUO_RS13665 or WP_002314462.1)

19. maltose O-acetyltransferase, EC 2.3.1.79
   Acetyl-CoA + Maltose ⇌ Acetyl-maltose + Coenzyme A  (cytosol)
   Genes: WP_002316586.1 or CUO_RS14585

20. trehalose-6-phosphate hydrolase, EC 3.2.1.93
   Water + alpha,alpha-Trehalose 6-phosphate → D-Glucose 6-phosphate + D-glucose  (cytosol)
   Genes: CUO_RS11675

Subsystem: Starch and sucrose metabolism